A KEGG organism pathway
Organism: Gluconobacter japonicus (Prokaryotes > Bacteria > Alphaproteobacteria > Gluconobacter)
Derived from the reference map by orthology, which does not show that the pathway is active here.
Only part of this genome's gene assignments is listed here. (part 1 of 2)

[Reaction sequence 1 (genes listed for only part of it)]
1. 5-Phospho-alpha-D-ribose 1-diphosphate + L-Glutamine <=> 5-Phosphoribosylamine. 5-Phosphoribosylamine + Diphosphate + L-Glutamate <=> L-Glutamine + 5-Phospho-alpha-D-ribose 1-diphosphate + H2O (R01072, EC 2.4.2.14). Catalysed by amidophosphoribosyltransferase: purF (ACQW08_09910).
2. 5-Phosphoribosylamine <=> 5'-Phosphoribosylglycinamide. Reaction R04144.
3. 5'-Phosphoribosylglycinamide <=> 5'-Phosphoribosyl-N-formylglycinamide. Reaction R04325 or R06974.
4. 5'-Phosphoribosyl-N-formylglycinamide <=> 2-(Formamido)-N1-(5'-phosphoribosyl)acetamidine. ATP + 5'-Phosphoribosyl-N-formylglycinamide + L-Glutamine + H2O <=> ADP + Orthophosphate + 2-(Formamido)-N1-(5'-phosphoribosyl)acetamidine + L-Glutamate (R04463, EC 6.3.5.3). Catalysed by phosphoribosylformylglycinamidine synthase subunit PurS: purS (ACQW08_04985); phosphoribosylformylglycinamidine synthase subunit PurQ / glutaminase: purQ (ACQW08_04975); phosphoribosylformylglycinamidine synthase subunit PurL: purL (ACQW08_04970).
5. 2-(Formamido)-N1-(5'-phosphoribosyl)acetamidine <=> Aminoimidazole ribotide. ATP + 2-(Formamido)-N1-(5'-phosphoribosyl)acetamidine <=> ADP + Orthophosphate + Aminoimidazole ribotide (R04208, EC 6.3.3.1). Catalysed by phosphoribosylformylglycinamidine cyclo-ligase: purM (ACQW08_08300).
6. Aminoimidazole ribotide <=> 5-Carboxyamino-1-(5-phospho-D-ribosyl)imidazole. Reaction R07404.
7. 5-Carboxyamino-1-(5-phospho-D-ribosyl)imidazole <=> 1-(5-Phospho-D-ribosyl)-5-amino-4-imidazolecarboxylate. Reaction R07405.
8. 1-(5-Phospho-D-ribosyl)-5-amino-4-imidazolecarboxylate <=> 1-(5'-Phosphoribosyl)-5-amino-4-(N-succinocarboxamide)-imidazole. Reaction R04591.
9. 1-(5'-Phosphoribosyl)-5-amino-4-(N-succinocarboxamide)-imidazole <=> 1-(5'-Phosphoribosyl)-5-amino-4-imidazolecarboxamide. 1-(5'-Phosphoribosyl)-5-amino-4-(N-succinocarboxamide)-imidazole <=> Fumarate + 1-(5'-Phosphoribosyl)-5-amino-4-imidazolecarboxamide (R04559, EC 4.3.2.2). Catalysed by adenylosuccinate lyase: purB (ACQW08_04995).
10. 1-(5'-Phosphoribosyl)-5-amino-4-imidazolecarboxamide <=> 1-(5'-Phosphoribosyl)-5-formamido-4-imidazolecarboxamide. 10-Formyltetrahydrofolate + 1-(5'-Phosphoribosyl)-5-amino-4-imidazolecarboxamide <=> Tetrahydrofolate + 1-(5'-Phosphoribosyl)-5-formamido-4-imidazolecarboxamide (R04560, EC 2.1.2.3). Catalysed by phosphoribosylaminoimidazolecarboxamide formyltransferase / IMP cyclohydrolase: purH (ACQW08_01570).
11. 1-(5'-Phosphoribosyl)-5-formamido-4-imidazolecarboxamide <=> IMP. IMP + H2O <=> 1-(5'-Phosphoribosyl)-5-formamido-4-imidazolecarboxamide (R01127, EC 3.5.4.10). Catalysed by phosphoribosylaminoimidazolecarboxamide formyltransferase / IMP cyclohydrolase: purH.

[Reaction sequence 2 (genes listed for only part of it)]
1. D-Fructose 6-phosphate <=> D-Glucosamine 6-phosphate. L-Glutamine + D-Fructose 6-phosphate <=> L-Glutamate + D-Glucosamine 6-phosphate (R00768, EC 2.6.1.16). Catalysed by glutamine---fructose-6-phosphate transaminase (isomerizing): glmS (ACQW08_03965).
2. D-Glucosamine 6-phosphate <=> alpha-D-Glucosamine 1-phosphate. Reaction R02060.
3. alpha-D-Glucosamine 1-phosphate <=> N-Acetyl-alpha-D-glucosamine 1-phosphate. Acetyl-CoA + alpha-D-Glucosamine 1-phosphate <=> CoA + N-Acetyl-alpha-D-glucosamine 1-phosphate (R05332, EC 2.3.1.157). Catalysed by bifunctional UDP-N-acetylglucosamine pyrophosphorylase / glucosamine-1-phosphate N-acetyltransferase: glmU (ACQW08_03970).
4. N-Acetyl-alpha-D-glucosamine 1-phosphate <=> UDP-N-acetyl-alpha-D-glucosamine. UTP + N-Acetyl-alpha-D-glucosamine 1-phosphate <=> Diphosphate + UDP-N-acetyl-alpha-D-glucosamine (R00416, EC 2.7.7.23). Catalysed by bifunctional UDP-N-acetylglucosamine pyrophosphorylase / glucosamine-1-phosphate N-acetyltransferase: glmU.
5. UDP-N-acetyl-alpha-D-glucosamine <=> UDP-N-acetyl-3-(1-carboxyvinyl)-D-glucosamine. Phosphoenolpyruvate + UDP-N-acetyl-alpha-D-glucosamine <=> UDP-N-acetyl-3-(1-carboxyvinyl)-D-glucosamine + Orthophosphate (R00660, EC 2.5.1.7). Catalysed by UDP-N-acetylglucosamine 1-carboxyvinyltransferase: murA (ACQW08_13545).
6. UDP-N-acetyl-3-(1-carboxyvinyl)-D-glucosamine <=> UDP-N-acetylmuramate. Reaction R03191 or R03192.

[Reaction sequence 3 (genes listed for only part of it)]
1. IMP <=> N6-(1,2-Dicarboxyethyl)-AMP. Reaction R01135.
2. N6-(1,2-Dicarboxyethyl)-AMP <=> AMP. N6-(1,2-Dicarboxyethyl)-AMP <=> Fumarate + AMP (R01083, EC 4.3.2.2). Catalysed by adenylosuccinate lyase: purB.
3. AMP => ADP. Reaction R00127 or R00333.
4. ADP <=> ATP. ATP + NDP <=> ADP + Nucleoside triphosphate (R00331, EC 2.7.4.6). Catalysed by nucleoside-diphosphate kinase: ndk (ACQW08_08325).

[Reaction sequence 4 (genes listed for only part of it)]
1. L-Glutamate <=> L-Glutamyl-tRNA(Glu). tRNA(Glu) + L-Glutamate + ATP <=> L-Glutamyl-tRNA(Glu) + Diphosphate + AMP (R05578, EC 6.1.1.17). Catalysed by glutamyl-tRNA synthetase: gltX (ACQW08_09460), gltX (ACQW08_11675).
2. L-Glutamyl-tRNA(Glu) <=> (S)-4-Amino-5-oxopentanoate. Reaction R04109.
3. (S)-4-Amino-5-oxopentanoate <=> 5-Aminolevulinate. Reaction R02272.
4. 5-Aminolevulinate <=> Porphobilinogen. 2 5-Aminolevulinate <=> Porphobilinogen + 2 H2O (R00036, EC 4.2.1.24). Catalysed by porphobilinogen synthase: hemB (ACQW08_04945).
5. Porphobilinogen <=> Hydroxymethylbilane. 4 Porphobilinogen + H2O <=> Hydroxymethylbilane + 4 Ammonia (R00084, EC 2.5.1.61). Catalysed by hydroxymethylbilane synthase: hemC (ACQW08_08540).
6. Hydroxymethylbilane <=> Uroporphyrinogen III. Reaction R03165.
7. Uroporphyrinogen III <=> Coproporphyrinogen III. Uroporphyrinogen III <=> Coproporphyrinogen III + 4 CO2 (R03197, EC 4.1.1.37). Catalysed by uroporphyrinogen decarboxylase: hemE (ACQW08_12605).
8. Coproporphyrinogen III <=> Protoporphyrinogen IX. Coproporphyrinogen III + Oxygen <=> Protoporphyrinogen IX + 2 CO2 + 2 H2O (R03220, EC 1.3.3.3). Catalysed by coproporphyrinogen III oxidase: hemF (ACQW08_08490).
9. Protoporphyrinogen IX <=> Protoporphyrin. Reaction R03222 or R09489 or R12605.
10. Protoporphyrin <=> Heme. Reaction R00310.

[Reaction sequence 5 (genes listed for only part of it)]
1. IMP <=> Xanthosine 5'-phosphate. Reaction R01130.
2. Xanthosine 5'-phosphate <=> GMP. ATP + Xanthosine 5'-phosphate + Ammonia <=> AMP + Diphosphate + GMP (R01230, EC 6.3.5.2). Catalysed by GMP synthase (glutamine-hydrolysing): guaA (ACQW08_08225). Alternatively: ATP + Xanthosine 5'-phosphate + L-Glutamine + H2O <=> AMP + Diphosphate + GMP + L-Glutamate (R01231, EC 6.3.5.2). Catalysed by GMP synthase (glutamine-hydrolysing): guaA.
3. GMP <=> GDP. ATP + GMP <=> ADP + GDP (R00332, EC 2.7.4.8). Catalysed by guanylate kinase: gmk (ACQW08_12780).
4. GDP <=> GTP. ATP + GDP <=> ADP + GTP (R00330, EC 2.7.4.6). Catalysed by nucleoside-diphosphate kinase: ndk.

[Reaction sequence 6 (genes listed for only part of it)]
1. ADP <=> dADP. Reaction R02017.
2. dADP <=> dATP. ATP + dADP <=> ADP + dATP (R01137, EC 2.7.4.6). Catalysed by nucleoside-diphosphate kinase: ndk.
3. New starting compound: GDP <=> dGDP. Reaction R02019.
4. dGDP <=> dGTP. ATP + dGDP <=> ADP + dGTP (R01857, EC 2.7.4.6). Catalysed by nucleoside-diphosphate kinase: ndk.
5. New starting compound: CDP <=> dCDP. Reaction R02024.
6. dCDP <=> dCTP. ATP + dCDP <=> ADP + dCTP (R02326, EC 2.7.4.6). Catalysed by nucleoside-diphosphate kinase: ndk.
7. New starting compound: UDP <=> dUDP. Reaction R02018.
8. dUDP <=> dUTP. ATP + dUDP <=> ADP + dUTP (R02331, EC 2.7.4.6). Catalysed by nucleoside-diphosphate kinase: ndk.

[Reaction sequence 7 (genes listed for only part of it)]
1. beta-D-Glucose 6-phosphate <=> D-Glucono-1,5-lactone 6-phosphate. beta-D-Glucose 6-phosphate + NADP+ <=> D-Glucono-1,5-lactone 6-phosphate + NADPH + H+ (R02736, EC 1.1.1.363, 1.1.1.49). Catalysed by glucose-6-phosphate 1-dehydrogenase: zwf (ACQW08_03240). Alternatively: beta-D-Glucose 6-phosphate + NAD+ <=> D-Glucono-1,5-lactone 6-phosphate + NADH + H+ (R10907, EC 1.1.1.363). Catalysed by glucose-6-phosphate 1-dehydrogenase: zwf.
2. D-Glucono-1,5-lactone 6-phosphate <=> 6-Phospho-D-gluconate. Reaction R02035.
3. 6-Phospho-D-gluconate <=> D-Ribulose 5-phosphate. 6-Phospho-D-gluconate + NADP+ <=> D-Ribulose 5-phosphate + CO2 + NADPH + H+ (R01528, EC 1.1.1.44). Catalysed by 6-phosphogluconate dehydrogenase: gnd (ACQW08_09570). Alternatively: 6-Phospho-D-gluconate + NAD+ <=> D-Ribulose 5-phosphate + CO2 + NADH + H+ (R10221, EC 1.1.1.343). Catalysed by 6-phosphogluconate dehydrogenase: gnd.

[Reaction sequence 8]
1. 3-Methyl-2-oxobutanoic acid + Acetyl-CoA <=> alpha-Isopropylmalate. alpha-Isopropylmalate + CoA <=> Acetyl-CoA + 3-Methyl-2-oxobutanoic acid + H2O (R01213, EC 2.3.3.13). Catalysed by 2-isopropylmalate synthase: ACQW08_08925.
2. alpha-Isopropylmalate => (2R,3S)-3-Isopropylmalate. alpha-Isopropylmalate <=> 2-Isopropylmaleate + H2O (R03968, EC 4.2.1.33). Catalysed by 3-isopropylmalate/(R)-2-methylmalate dehydratase small subunit: leuD (ACQW08_02995). Then: (2R,3S)-3-Isopropylmalate <=> 2-Isopropylmaleate + H2O (R04001, EC 4.2.1.33). Catalysed by 3-isopropylmalate/(R)-2-methylmalate dehydratase small subunit: leuD.
3. (2R,3S)-3-Isopropylmalate <=> 4-Methyl-2-oxopentanoate. (2R,3S)-3-Isopropylmalate + NAD+ <=> (2S)-2-Isopropyl-3-oxosuccinate + NADH + H+ (R04426, EC 1.1.1.85). Catalysed by 3-isopropylmalate dehydrogenase: leuB (ACQW08_03000). Then: 4-Methyl-2-oxopentanoate + CO2 <=> (2S)-2-Isopropyl-3-oxosuccinate (R01652). Non-enzymatic.

[Reaction sequence 9 (genes listed for only part of it)]
1. UDP <=> dUDP. Reaction R02018.
2. dUDP <=> dUTP. Reaction R02331 (ndk), as in step 8 of reaction sequence 6.
3. dUTP <=> dUMP. dUTP + H2O <=> dUMP + Diphosphate (R02100, EC 3.6.1.23). Catalysed by dUTP diphosphatase: dut (ACQW08_04020).
4. dUMP <=> dTMP. 5,10-Methylenetetrahydrofolate + dUMP + NADPH + H+ <=> Tetrahydrofolate + dTMP + NADP+ (R06613, EC 2.1.1.148). Catalysed by thymidylate synthase (FAD): thyX (ACQW08_00700).
5. dTMP <=> dTDP. Reaction R02094.
6. dTDP <=> dTTP. ATP + dTDP <=> ADP + dTTP (R02093, EC 2.7.4.6). Catalysed by nucleoside-diphosphate kinase: ndk.

[Reaction sequence 10 (genes listed for only part of it)]
1. Ammonia <=> L-Glutamine. ATP + L-Glutamate + Ammonia <=> ADP + Orthophosphate + L-Glutamine (R00253, EC 6.3.1.2). Catalysed by glutamine synthetase: glnA (ACQW08_12285).
2. L-Glutamine <=> Carbamoyl phosphate. 2 ATP + L-Glutamine + HCO3- + H2O <=> 2 ADP + Orthophosphate + L-Glutamate + Carbamoyl phosphate (R00575, EC 6.3.5.5). Catalysed by carbamoyl-phosphate synthase large subunit: carB (ACQW08_02230); carbamoyl-phosphate synthase small subunit: carA (ACQW08_02235).
3. Carbamoyl phosphate <=> L-Citrulline. Carbamoyl phosphate + L-Ornithine <=> Orthophosphate + L-Citrulline (R01398, EC 2.1.3.3). Catalysed by ornithine carbamoyltransferase: argF (ACQW08_11865).
4. L-Citrulline <=> N-(L-Arginino)succinate. Reaction R01954.
5. N-(L-Arginino)succinate <=> L-Arginine. N-(L-Arginino)succinate <=> Fumarate + L-Arginine (R01086, EC 4.3.2.1). Catalysed by argininosuccinate lyase: argH (ACQW08_08200).
6. L-Arginine <=> CO2 + Ammonia. Reaction R13308.

[Reaction sequence 11 (genes listed for only part of it)]
1. UMP <=> UDP. ATP + UMP <=> ADP + UDP (R00158, EC 2.7.4.22). Catalysed by uridylate kinase: pyrH (ACQW08_09250).
2. UDP <=> UTP. ATP + UDP <=> ADP + UTP (R00156, EC 2.7.4.6). Catalysed by nucleoside-diphosphate kinase: ndk.
3. UTP <=> CTP. Reaction R00571 or R00573.
4. CTP <=> CDP. ATP + CDP <=> ADP + CTP (R00570, EC 2.7.4.6). Catalysed by nucleoside-diphosphate kinase: ndk.

[Reaction sequence 12 (genes listed for only part of it)]
1. beta-D-Glucose 6-phosphate <=> D-Glucono-1,5-lactone 6-phosphate. Reaction R02736 (zwf), as in step 1 of reaction sequence 7.
2. D-Glucono-1,5-lactone 6-phosphate <=> 6-Phospho-D-gluconate. Reaction R02035.
3. 6-Phospho-D-gluconate <=> 2-Dehydro-3-deoxy-6-phospho-D-gluconate. 6-Phospho-D-gluconate <=> 2-Dehydro-3-deoxy-6-phospho-D-gluconate + H2O (R02036, EC 4.2.1.12). Catalysed by phosphogluconate dehydratase: edd (ACQW08_01555).
4. 2-Dehydro-3-deoxy-6-phospho-D-gluconate <=> D-Glyceraldehyde 3-phosphate + Pyruvate (R05605, EC 4.1.2.14). Catalysed by 2-dehydro-3-deoxyphosphogluconate aldolase / (4S)-4-hydroxy-2-oxoglutarate aldolase: eda (ACQW08_01560).

[Reaction sequence 13 (genes listed for only part of it)]
1. Glycine + Lipoylprotein <=> [Protein]-S8-aminomethyldihydrolipoyllysine + CO2. Reaction R03425.
2. [Protein]-S8-aminomethyldihydrolipoyllysine + Tetrahydrofolate <=> Dihydrolipoylprotein + 5,10-Methylenetetrahydrofolate + Ammonia (R04125, EC 2.1.2.10). Catalysed by glycine cleavage system T protein (aminomethyltransferase): gcvT (ACQW08_12325).
3. Dihydrolipoylprotein <=> Lipoylprotein. Dihydrolipoylprotein + NAD+ <=> Lipoylprotein + NADH + H+ (R03815, EC 1.8.1.4). Catalysed by dihydrolipoyl dehydrogenase: lpdA (ACQW08_05030).
4. From the substrate of step 2: Glycine + Tetrahydrofolate <=> Ammonia + 5,10-Methylenetetrahydrofolate. Glycine + Tetrahydrofolate + NAD+ <=> 5,10-Methylenetetrahydrofolate + Ammonia + CO2 + NADH + H+ (R01221, EC 1.4.1.27). Catalysed by dihydrolipoyl dehydrogenase: lpdA; glycine cleavage system T protein (aminomethyltransferase): gcvT.

[Reaction sequence 14 (genes listed for only part of it)]
1. L-Methionine <=> S-Adenosyl-L-methionine. Orthophosphate + Diphosphate + S-Adenosyl-L-methionine <=> ATP + L-Methionine + H2O (R00177, EC 2.5.1.6). Catalysed by S-adenosylmethionine synthetase: metK (ACQW08_13445).
2. S-Adenosyl-L-methionine <=> S-Adenosyl-L-homocysteine. Reaction R04858.
3. S-Adenosyl-L-homocysteine <=> L-Homocysteine. S-Adenosyl-L-homocysteine + H2O <=> Adenosine + L-Homocysteine (R00192, EC 3.13.2.1). Catalysed by adenosylhomocysteinase: ahcY (ACQW08_12430).
4. L-Serine + L-Homocysteine <=> L-Cystathionine. Reaction R01290.

[Reaction sequence 15 (genes listed for only part of it)]
1. alpha-D-Glucose <=> alpha-D-Glucose 6-phosphate. ATP + alpha-D-Glucose <=> ADP + alpha-D-Glucose 6-phosphate (R01786, EC 2.7.1.2). Catalysed by glucokinase: glk (ACQW08_04080).
2. alpha-D-Glucose 6-phosphate <=> D-Glucose 1-phosphate. D-Glucose 1-phosphate <=> alpha-D-Glucose 6-phosphate (R00959, EC 5.4.2.2). Catalysed by phosphoglucomutase: pgm (ACQW08_13840).
3. D-Glucose 1-phosphate <=> UDP-glucose. Reaction R00289.

[Further reactions]
* Acetyl-[acyl-carrier protein] + Malonyl-[acyl-carrier protein] <=> Acetoacetyl-[acp]. Acetyl-[acyl-carrier protein] + Malonyl-[acyl-carrier protein] <=> Acetoacetyl-[acp] + CO2 + Acyl-carrier protein (R04355, EC 2.3.1.179). Catalysed by 3-oxoacyl-[acyl-carrier-protein] synthase II: fabF (ACQW08_07755).
* But-2-enoyl-[acyl-carrier protein] <=> Butyryl-[acp]. Butyryl-[acp] + NAD+ <=> But-2-enoyl-[acyl-carrier protein] + NADH + H+ (R04429, EC 1.3.1.9). Catalysed by enoyl-[acyl-carrier protein] reductase I: fabI (ACQW08_08040).
* But-2-enoyl-[acyl-carrier protein] <=> Butyryl-[acp]. Butyryl-[acp] + NADP+ <=> But-2-enoyl-[acyl-carrier protein] + NADPH + H+ (R04430, EC 1.3.1.10). Catalysed by enoyl-[acyl-carrier protein] reductase I: fabI.
* Butyryl-[acp] + Malonyl-[acyl-carrier protein] <=> 3-Oxohexanoyl-[acp]. Butyryl-[acp] + Malonyl-[acyl-carrier protein] <=> 3-Oxohexanoyl-[acp] + CO2 + Acyl-carrier protein (R04952, EC 2.3.1.179). Catalysed by 3-oxoacyl-[acyl-carrier-protein] synthase II: fabF.
* trans-Hex-2-enoyl-[acp] <=> Hexanoyl-[acp]. Hexanoyl-[acp] + NAD+ <=> trans-Hex-2-enoyl-[acp] + NADH + H+ (R04955, EC 1.3.1.9). Catalysed by enoyl-[acyl-carrier protein] reductase I: fabI.
* trans-Hex-2-enoyl-[acp] <=> Hexanoyl-[acp]. Hexanoyl-[acp] + NADP+ <=> trans-Hex-2-enoyl-[acp] + NADPH + H+ (R04956, EC 1.3.1.10). Catalysed by enoyl-[acyl-carrier protein] reductase I: fabI.
* Hexanoyl-[acp] + Malonyl-[acyl-carrier protein] <=> 3-Oxooctanoyl-[acp]. Hexanoyl-[acp] + Malonyl-[acyl-carrier protein] <=> 3-Oxooctanoyl-[acp] + CO2 + Acyl-carrier protein (R04957, EC 2.3.1.179). Catalysed by 3-oxoacyl-[acyl-carrier-protein] synthase II: fabF.
* trans-Oct-2-enoyl-[acp] <=> Octanoyl-[acp]. Octanoyl-[acp] + NAD+ <=> trans-Oct-2-enoyl-[acp] + NADH + H+ (R04958, EC 1.3.1.9). Catalysed by enoyl-[acyl-carrier protein] reductase I: fabI.
* trans-Oct-2-enoyl-[acp] <=> Octanoyl-[acp]. Octanoyl-[acp] + NADP+ <=> trans-Oct-2-enoyl-[acp] + NADPH + H+ (R04959, EC 1.3.1.10). Catalysed by enoyl-[acyl-carrier protein] reductase I: fabI.
* Octanoyl-[acp] + Malonyl-[acyl-carrier protein] <=> 3-Oxodecanoyl-[acp]. Octanoyl-[acp] + Malonyl-[acyl-carrier protein] <=> 3-Oxodecanoyl-[acp] + CO2 + Acyl-carrier protein (R04960, EC 2.3.1.179). Catalysed by 3-oxoacyl-[acyl-carrier-protein] synthase II: fabF.
* trans-Dec-2-enoyl-[acp] <=> Decanoyl-[acp]. Decanoyl-[acp] + NAD+ <=> trans-Dec-2-enoyl-[acp] + NADH + H+ (R04961, EC 1.3.1.9). Catalysed by enoyl-[acyl-carrier protein] reductase I: fabI.
* trans-Dec-2-enoyl-[acp] <=> Decanoyl-[acp]. Decanoyl-[acp] + NADP+ <=> trans-Dec-2-enoyl-[acp] + NADPH + H+ (R04962, EC 1.3.1.10). Catalysed by enoyl-[acyl-carrier protein] reductase I: fabI.
* Decanoyl-[acp] + Malonyl-[acyl-carrier protein] <=> 3-Oxododecanoyl-[acp]. Decanoyl-[acp] + Malonyl-[acyl-carrier protein] <=> 3-Oxododecanoyl-[acp] + CO2 + Acyl-carrier protein (R04963, EC 2.3.1.179). Catalysed by 3-oxoacyl-[acyl-carrier-protein] synthase II: fabF.
* trans-Dodec-2-enoyl-[acp] <=> Dodecanoyl-[acyl-carrier protein]. Dodecanoyl-[acyl-carrier protein] + NAD+ <=> trans-Dodec-2-enoyl-[acp] + NADH + H+ (R04724, EC 1.3.1.9). Catalysed by enoyl-[acyl-carrier protein] reductase I: fabI.
* trans-Dodec-2-enoyl-[acp] <=> Dodecanoyl-[acyl-carrier protein]. Dodecanoyl-[acyl-carrier protein] + NADP+ <=> trans-Dodec-2-enoyl-[acp] + NADPH + H+ (R04725, EC 1.3.1.10). Catalysed by enoyl-[acyl-carrier protein] reductase I: fabI.
* Dodecanoyl-[acyl-carrier protein] + Malonyl-[acyl-carrier protein] <=> 3-Oxotetradecanoyl-[acp]. Dodecanoyl-[acyl-carrier protein] + Malonyl-[acyl-carrier protein] <=> 3-Oxotetradecanoyl-[acp] + CO2 + Acyl-carrier protein (R04726, EC 2.3.1.179). Catalysed by 3-oxoacyl-[acyl-carrier-protein] synthase II: fabF.
* trans-Tetradec-2-enoyl-[acp] <=> Tetradecanoyl-[acp]. Tetradecanoyl-[acp] + NAD+ <=> trans-Tetradec-2-enoyl-[acp] + NADH + H+ (R04966, EC 1.3.1.9). Catalysed by enoyl-[acyl-carrier protein] reductase I: fabI.
* trans-Tetradec-2-enoyl-[acp] <=> Tetradecanoyl-[acp]. Tetradecanoyl-[acp] + NADP+ <=> trans-Tetradec-2-enoyl-[acp] + NADPH + H+ (R04967, EC 1.3.1.10). Catalysed by enoyl-[acyl-carrier protein] reductase I: fabI.
* Tetradecanoyl-[acp] + Malonyl-[acyl-carrier protein] <=> 3-Oxohexadecanoyl-[acp]. Tetradecanoyl-[acp] + Malonyl-[acyl-carrier protein] <=> 3-Oxohexadecanoyl-[acp] + CO2 + Acyl-carrier protein (R04968, EC 2.3.1.179). Catalysed by 3-oxoacyl-[acyl-carrier-protein] synthase II: fabF.
* trans-Hexadec-2-enoyl-[acp] <=> Hexadecanoyl-[acp]. Hexadecanoyl-[acp] + NAD+ <=> trans-Hexadec-2-enoyl-[acp] + NADH + H+ (R04969, EC 1.3.1.9). Catalysed by enoyl-[acyl-carrier protein] reductase I: fabI.
* trans-Hexadec-2-enoyl-[acp] <=> Hexadecanoyl-[acp]. Hexadecanoyl-[acp] + NADP+ <=> trans-Hexadec-2-enoyl-[acp] + NADPH + H+ (R04970, EC 1.3.1.10). Catalysed by enoyl-[acyl-carrier protein] reductase I: fabI.
* Acetyl-CoA <=> Malonyl-CoA. ATP + Acetyl-CoA + HCO3- <=> ADP + Orthophosphate + Malonyl-CoA (R00742, EC 6.4.1.2). Catalysed by acetyl-CoA carboxylase, biotin carboxylase subunit: accC (ACQW08_01530); acetyl-CoA carboxylase carboxyl transferase subunit beta: accD (ACQW08_11925).
* 2-Oxoglutarate <=> L-Glutamate. L-Glutamate + NADP+ + H2O <=> 2-Oxoglutarate + Ammonia + NADPH + H+ (R00248, EC 1.4.1.13). Catalysed by glutamate synthase (NADPH) large chain: gltB (ACQW08_09030).
* 3-Phospho-D-glyceroyl phosphate <=> D-Glyceraldehyde 3-phosphate. D-Glyceraldehyde 3-phosphate + Orthophosphate + NAD+ <=> 3-Phospho-D-glyceroyl phosphate + NADH + H+ (R01061, EC 1.2.1.12). Catalysed by glyceraldehyde 3-phosphate dehydrogenase (phosphorylating): gap (ACQW08_00400).
* D-Glyceraldehyde 3-phosphate <=> Glycerone phosphate (R01015, EC 5.3.1.1). Catalysed by triosephosphate isomerase (TIM): tpiA (ACQW08_05075).
* D-Ribose 5-phosphate <=> D-Ribulose 5-phosphate (R01056, EC 5.3.1.6). Catalysed by ribose 5-phosphate isomerase A: rpiA (ACQW08_09555).
* S-Adenosyl-L-methionine <=> S-Adenosylmethioninamine. S-Adenosyl-L-methionine + H+ <=> S-Adenosylmethioninamine + CO2 (R00178, EC 4.1.1.50). Catalysed by S-adenosylmethionine decarboxylase: speD (ACQW08_12350).
* S-Methyl-5-thio-D-ribose 1-phosphate <=> S-Methyl-5-thio-D-ribulose 1-phosphate (R04420, EC 5.3.1.23). Catalysed by methylthioribose-1-phosphate isomerase: mtnA (ACQW08_10085).
* Pyruvate <=> (S)-2-Acetolactate. (S)-2-Acetolactate + CO2 <=> 2 Pyruvate (R00226, EC 2.2.1.6). Catalysed by acetolactate synthase I/III small subunit: ilvN (ACQW08_12360).
* 2-Oxobutanoate <=> (S)-2-Aceto-2-hydroxybutanoate. Pyruvate + 2-Oxobutanoate <=> (S)-2-Aceto-2-hydroxybutanoate + CO2 (R08648, EC 2.2.1.6). Catalysed by acetolactate synthase I/III small subunit: ilvN.
* Phosphoenolpyruvate <=> Pyruvate. ATP + Pyruvate <=> ADP + Phosphoenolpyruvate (R00200, EC 2.7.1.40). Catalysed by pyruvate kinase: pyk (ACQW08_05250).
* 3-(Imidazol-4-yl)-2-oxopropyl phosphate <=> L-Histidinol phosphate. L-Histidinol phosphate + 2-Oxoglutarate <=> 3-(Imidazol-4-yl)-2-oxopropyl phosphate + L-Glutamate (R03243, EC 2.6.1.9). Catalysed by histidinol-phosphate aminotransferase: hisC (ACQW08_09595).
* L-Histidinol <=> L-Histidinal. L-Histidinol + NAD+ <=> L-Histidinal + NADH + H+ (R03012, EC 1.1.1.23). Catalysed by histidinol dehydrogenase: hisD (ACQW08_12745).
* L-Histidinal <=> L-Histidine. L-Histidinal + H2O + NAD+ <=> L-Histidine + NADH + H+ (R01163, EC 1.1.1.23). Catalysed by histidinol dehydrogenase: hisD.
* UDP-N-acetyl-alpha-D-glucosamine <=> UDP-3-O-(3-hydroxytetradecanoyl)-N-acetylglucosamine. (3R)-3-Hydroxytetradecanoyl-[acyl-carrier protein] + UDP-N-acetyl-alpha-D-glucosamine <=> Acyl-carrier protein + UDP-3-O-(3-hydroxytetradecanoyl)-N-acetylglucosamine (R04567, EC 2.3.1.129). Catalysed by UDP-N-acetylglucosamine acyltransferase: lpxA (ACQW08_09200).
* UDP-2,3-bis(3-hydroxytetradecanoyl)glucosamine + Lipid X <=> Lipid A disaccharide. UDP-2,3-bis(3-hydroxytetradecanoyl)glucosamine + Lipid X <=> UDP + Lipid A disaccharide (R04606, EC 2.4.1.182). Catalysed by lipid-A-disaccharide synthase: lpxB (ACQW08_02550).
* Lipid A disaccharide <=> 2,3,2'3'-Tetrakis(3-hydroxytetradecanoyl)-D-glucosaminyl-1,6-beta-D-glucosamine 1,4'-bisphosphate. ATP + Lipid A disaccharide <=> ADP + 2,3,2'3'-Tetrakis(3-hydroxytetradecanoyl)-D-glucosaminyl-1,6-beta-D-glucosamine 1,4'-bisphosphate (R04657, EC 2.7.1.130). Catalysed by tetraacyldisaccharide 4'-kinase: lpxK (ACQW08_08065).
* Malonyl-[acp] methyl ester <=> 3-Ketoglutaryl-[acp] methyl ester. Malonyl-[acp] methyl ester + Malonyl-[acyl-carrier protein] <=> 3-Ketoglutaryl-[acp] methyl ester + CO2 + Acyl-carrier protein (R10115, EC 2.3.1.179). Catalysed by 3-oxoacyl-[acyl-carrier-protein] synthase II: fabF.
* Enoylglutaryl-[acp] methyl ester <=> Glutaryl-[acp] methyl ester. Enoylglutaryl-[acp] methyl ester + NADPH + H+ <=> Glutaryl-[acp] methyl ester + NADP+ (R10118, EC 1.3.1.10). Catalysed by enoyl-[acyl-carrier protein] reductase I: fabI.
* Glutaryl-[acp] methyl ester <=> 3-Ketopimeloyl-[acp] methyl ester. Glutaryl-[acp] methyl ester + Malonyl-[acyl-carrier protein] <=> 3-Ketopimeloyl-[acp] methyl ester + CO2 + Acyl-carrier protein (R10119, EC 2.3.1.179). Catalysed by 3-oxoacyl-[acyl-carrier-protein] synthase II: fabF.

The pathway described above: Metabolic pathways - Gluconobacter japonicus
KEGG pathway gjo01100
Class: Pathway map
